A KEGG organism pathway
Organism: Halorubrum sp. CBA1229 (Prokaryotes > Archaea > Methanobacteriota > Halorubrum)
Projected from a reference pathway through KEGG orthologs, so not all of it need apply to this organism.

## Reaction sequence 1
Step 1: Propanoyl-CoA => (S)-Methylmalonyl-CoA. ATP + Propanoyl-CoA + HCO3- <=> ADP + Orthophosphate + (S)-Methylmalonyl-CoA (R01859, EC 6.4.1.3). Catalysed by acetyl-CoA/propionyl-CoA/long-chain acyl-CoA carboxylase, biotin carboxylase, biotin carboxyl carrier protein: Hrr1229_007910; acetyl-CoA/propionyl-CoA carboxylase carboxyl transferase subunit: Hrr1229_007925; acetyl-CoA/propionyl-CoA carboxylase, PccX subunit: Hrr1229_007920.
Step 2: (S)-Methylmalonyl-CoA <=> (R)-Methylmalonyl-CoA. (R)-Methylmalonyl-CoA <=> (S)-Methylmalonyl-CoA (R02765, EC 5.1.99.1). Catalysed by methylmalonyl-CoA/ethylmalonyl-CoA epimerase: mce (Hrr1229_000110).
Step 3: (R)-Methylmalonyl-CoA <=> Succinyl-CoA (R00833, EC 5.4.99.2). Catalysed by methylmalonyl-CoA mutase, N-terminal domain: Hrr1229_000070, Hrr1229_000100; methylmalonyl-CoA mutase, C-terminal domain: Hrr1229_004230.

## Further reactions
* L-Leucine <=> 4-Methyl-2-oxopentanoate. L-Leucine + 2-Oxoglutarate <=> 4-Methyl-2-oxopentanoate + L-Glutamate (R01090, EC 2.6.1.42). Catalysed by branched-chain amino acid aminotransferase: Hrr1229_003595, Hrr1229_005865.
* Enzyme N6-(dihydrolipoyl)lysine => Enzyme N6-(lipoyl)lysine. Enzyme N6-(dihydrolipoyl)lysine + NAD+ <=> Enzyme N6-(lipoyl)lysine + NADH + H+ (R07618, EC 1.8.1.4). Catalysed by dihydrolipoyl dehydrogenase: lpdA (Hrr1229_006210).
* 3-Methylbutanoyl-CoA => 3-Methylcrotonyl-CoA. 3-Methylbutanoyl-CoA + FAD <=> 3-Methylcrotonyl-CoA + FADH2 (R04095, EC 1.3.8.7). Catalysed by acyl-CoA dehydrogenase: Hrr1229_015245.
* (S)-2-Methylbutanoyl-CoA => 2-Methylbut-2-enoyl-CoA. (S)-2-Methylbutanoyl-CoA + Acceptor <=> 2-Methylbut-2-enoyl-CoA + Reduced acceptor (R03172, EC 1.3.8.7). Catalysed by acyl-CoA dehydrogenase: Hrr1229_015245.
* 2-Methylacetoacetyl-CoA => Propanoyl-CoA + Acetyl-CoA. Propanoyl-CoA + Acetyl-CoA <=> CoA + 2-Methylacetoacetyl-CoA (R00927, EC 2.3.1.16). Catalysed by acetyl-CoA acyltransferase: Hrr1229_010155.
* Acetyl-CoA <=> Acetoacetyl-CoA. 2 Acetyl-CoA <=> CoA + Acetoacetyl-CoA (R00238, EC 2.3.1.16, 2.3.1.9). Catalysed by acetyl-CoA C-acetyltransferase: Hrr1229_000150, Hrr1229_003235, Hrr1229_010785; acetyl-CoA acyltransferase: Hrr1229_010155.
* Acetyl-CoA + Acetoacetyl-CoA => (S)-3-Hydroxy-3-methylglutaryl-CoA. (S)-3-Hydroxy-3-methylglutaryl-CoA + CoA <=> Acetyl-CoA + H2O + Acetoacetyl-CoA (R01978, EC 2.3.3.10). Catalysed by hydroxymethylglutaryl-CoA synthase: Hrr1229_009245.
* 2-Methylpropanoyl-CoA => 2-Methylprop-2-enoyl-CoA. 2-Methylpropanoyl-CoA + Acceptor <=> 2-Methylprop-2-enoyl-CoA + Reduced acceptor (R02661, EC 1.3.8.7). Catalysed by acyl-CoA dehydrogenase: Hrr1229_015245.
* (S)-Methylmalonate semialdehyde => Methylmalonate. (S)-Methylmalonate semialdehyde + NAD+ + H2O <=> Methylmalonate + NADH + H+ (R03869, EC 1.2.1.3). Catalysed by aldehyde dehydrogenase (NAD+): Hrr1229_000380.
* L-Valine <=> 3-Methyl-2-oxobutanoic acid. L-Valine + 2-Oxoglutarate <=> 3-Methyl-2-oxobutanoic acid + L-Glutamate (R01214, EC 2.6.1.42). Catalysed by branched-chain amino acid aminotransferase: Hrr1229_003595, Hrr1229_005865.
* L-Isoleucine <=> (S)-3-Methyl-2-oxopentanoic acid. L-Isoleucine + 2-Oxoglutarate <=> (S)-3-Methyl-2-oxopentanoic acid + L-Glutamate (R02199, EC 2.6.1.42). Catalysed by branched-chain amino acid aminotransferase: Hrr1229_003595, Hrr1229_005865.

The pathway described above: Valine, leucine and isoleucine degradation - Halorubrum sp. CBA1229
KEGG pathway halq00280
Class: Metabolism > Amino acid metabolism

## Modules complete in this genome
* Propanoyl-CoA metabolism, propanoyl-CoA => succinyl-CoA (M00741)
